ProkkaHalomonasModel (EnuhBlaise/Halomonas-elongata-Genome-Scale-Model): Nucleotide Salvage Pathway
Organism: an organism or community that the file does not name
90 reactions and 65 genes.
The model file names no subsystems; reactions are grouped by the subsystem or pathway that their identifiers have in BiGG, VMH, KEGG or MetaCyc, so a group may be only a fragment of its pathway.

reaction | equation | compartment | EC | gene rule | PMID
ADK1: Adenylate kinase | AMP + ATP ⇌ 2 ADP | cytosol | 2.7.4.3 | JKPJFFLP_03053 | -
ATPHs: ATP amine hydrolysis (spontaneous) | ATP + H+ + H2O → ITP + Ammonium | cytosol | 3.5.4.18 | none (spontaneous) | -
NTP10: Nucleoside-triphosphatase (ITP) | H2O + ITP → H+ + IDP + Phosphate | cytosol | 3.6.1.5 | JKPJFFLP_01360 | -
NTPP9: Nucleoside triphosphate pyrophosphorylase (itp) | H2O + ITP → H+ + IMP + Diphosphate | cytosol | 3.6.1.8 | JKPJFFLP_00418 or JKPJFFLP_03385 | -
NTD11: 5'-nucleotidase (IMP) | H2O + IMP → Inosine + Phosphate | cytosol | 3.1.3.5 | JKPJFFLP_00709 or JKPJFFLP_00792 | -
PUNP5: Purine-nucleoside phosphorylase (Inosine) | Inosine + Phosphate ⇌ Hypoxanthine + Alpha-D-Ribose 1-phosphate | cytosol | 2.4.2.15 | JKPJFFLP_02698 | -
HXAND: Hypoxanthine dehydrogenase | H2O + Hypoxanthine + NAD+ → H+ + NADH + Xanthine | cytosol | 1.17.1.4 | JKPJFFLP_00081 or JKPJFFLP_02068 or JKPJFFLP_02350 or JKPJFFLP_04648 or JKPJFFLP_05686 or (JKPJFFLP_04647 and JKPJFFLP_04649) | -
PUNP7: Purine-nucleoside phosphorylase (Xanthosine) | Phosphate + Xanthosine ⇌ Alpha-D-Ribose 1-phosphate + Xanthine | cytosol | 2.4.2.1 | JKPJFFLP_02698 | -
PUNP1: Purine-nucleoside phosphorylase (Adenosine) | Adenosine + Phosphate ⇌ Adenine + Alpha-D-Ribose 1-phosphate | cytosol | 2.4.2.1 | JKPJFFLP_02698 | -
ADD: Adenine deaminase | Adenine + H+ + H2O → Hypoxanthine + Ammonium | cytosol | 3.5.4.2 | JKPJFFLP_02362 or JKPJFFLP_02773 | -
HXPRT: Hypoxanthine phosphoribosyltransferase (Hypoxanthine) | Hypoxanthine + 5-Phospho-alpha-D-ribose 1-diphosphate → IMP + Diphosphate | cytosol | 2.4.2.8 | JKPJFFLP_05478 | -
PUNP6: Purine-nucleoside phosphorylase (Deoxyinosine) | Deoxyinosine + Phosphate ⇌ 2-Deoxy-D-ribose 1-phosphate + Hypoxanthine | cytosol | 2.4.2.4 | JKPJFFLP_02698 | -
DURIPP: Deoxyuridine phosphorylase | Deoxyuridine + Phosphate ⇌ 2-Deoxy-D-ribose 1-phosphate + Uracil | cytosol | 2.4.2.4 | JKPJFFLP_05487 | -
PUNP2: Purine-nucleoside phosphorylase (Deoxyadenosine) | Deoxyadenosine + Phosphate ⇌ 2-Deoxy-D-ribose 1-phosphate + Adenine | cytosol | 2.4.2.1 | JKPJFFLP_02698 | -
PUNP4: Purine-nucleoside phosphorylase (Deoxyguanosine) | Deoxyguanosine + Phosphate ⇌ 2-Deoxy-D-ribose 1-phosphate + Guanine | cytosol | 2.4.2.4 | JKPJFFLP_02698 | -
TMDPP: Thymidine phosphorylase | Phosphate + Thymidine ⇌ 2-Deoxy-D-ribose 1-phosphate + Thymine | cytosol | 2.4.2.4 | JKPJFFLP_05487 | -
GUAPRT: Guanine phosphoribosyltransferase | Guanine + 5-Phospho-alpha-D-ribose 1-diphosphate → GMP + Diphosphate | cytosol | 2.4.2.8 | JKPJFFLP_02215 or JKPJFFLP_05478 | -
GK1: Guanylate kinase (GMP:ATP) | ATP + GMP ⇌ ADP + GDP | cytosol | 2.7.4.8 | JKPJFFLP_01370 or JKPJFFLP_04657 | -
NTD9: 5'-nucleotidase (GMP) | GMP + H2O → Guanosine + Phosphate | cytosol | 3.1.3.5 | JKPJFFLP_00709 or JKPJFFLP_00792 | -
PUNP3: Purine-nucleoside phosphorylase (Guanosine) | Guanosine + Phosphate ⇌ Guanine + Alpha-D-Ribose 1-phosphate | cytosol | 2.4.2.15 | JKPJFFLP_02698 | -
PYNP2r: Pyrimidine-nucleoside phosphorylase (uracil) | Phosphate + Uridine ⇌ Alpha-D-Ribose 1-phosphate + Uracil | cytosol | 2.4.2.3 | JKPJFFLP_05487 | -
PYROX: Pyrimidine oxygenase | H+ + NADH + O2 + Uracil → NAD+ + Ureidoacrylate peracid | cytosol | - | JKPJFFLP_00328 | -
URACPAH: Peroxyureidoacrylate hydrolase | H2O + Ureidoacrylate peracid → Carbamate + H+ + Peroxyaminoacrylate | cytosol | 3.5.1.110 | JKPJFFLP_01096 or JKPJFFLP_02607 | -
CBMD: Carbamate deaminase | Carbamate + 2 H+ → CO2 + Ammonium | cytosol | 4.2.1.104 | none (spontaneous) | -
POAACR: Peroxyaminoacrylate reductase | NADH + Peroxyaminoacrylate → 3-Aminoacrylate + H2O + NAD+ | cytosol | - | JKPJFFLP_03375 or JKPJFFLP_03780 | -
3AMACHYD: 3-aminoacrylate hydrolase | 3-Aminoacrylate + H+ + H2O → Malonate semialdehyde + Ammonium | cytosol | 3.5.1.- | JKPJFFLP_03513 | -
UPPRT: Uracil phosphoribosyltransferase | 5-Phospho-alpha-D-ribose 1-diphosphate + Uracil → Diphosphate + UMP | cytosol | 2.4.2.9 | JKPJFFLP_01384 or JKPJFFLP_04279 | -
NTD2: 5'-nucleotidase (UMP) | H2O + UMP → Phosphate + Uridine | cytosol | 3.1.3.5 | JKPJFFLP_00709 or JKPJFFLP_00792 or JKPJFFLP_04356 | -
URIK1: Uridine kinase  ATPUridine | ATP + Uridine → ADP + H+ + UMP | cytosol | 2.7.1.48 | JKPJFFLP_03555 | -
UMPK: UMP kinase | ATP + UMP ⇌ ADP + UDP | cytosol | 2.7.4.4 | JKPJFFLP_00034 or JKPJFFLP_00633 or JKPJFFLP_01764 | -
URIK2: Uridine kinase (GTP:Uridine) | GTP + Uridine → GDP + H+ + UMP | cytosol | 2.7.1.48 | JKPJFFLP_03555 | -
ADPT: Adenine phosphoribosyltransferase | Adenine + 5-Phospho-alpha-D-ribose 1-diphosphate → AMP + Diphosphate | cytosol | 2.4.2.8 | JKPJFFLP_02215 | -
XAND: Xanthine dehydrogenase | H2O + NAD+ + Xanthine → H+ + NADH + Urate | cytosol | 1.17.1.4 | JKPJFFLP_00081 or JKPJFFLP_02068 or JKPJFFLP_02350 or JKPJFFLP_04648 or JKPJFFLP_05686 or (JKPJFFLP_04647 and JKPJFFLP_04649) | -
XPPT: Xanthine phosphoribosyltransferase | 5-Phospho-alpha-D-ribose 1-diphosphate + Xanthine → Diphosphate + Xanthosine 5'-phosphate | cytosol | 2.4.2.8 | JKPJFFLP_03374 | -
NTD10: 5'-nucleotidase (XMP) | H2O + Xanthosine 5'-phosphate → Phosphate + Xanthosine | cytosol | 3.1.3.5 | JKPJFFLP_00709 or JKPJFFLP_00792 | -
CYTK1: Cytidylate kinase (CMP) | ATP + CMP ⇌ ADP + CDP | cytosol | 2.7.4.25 | JKPJFFLP_00034 or JKPJFFLP_00633 | -
NDPK3: Nucleoside-diphosphate kinase (ATP:CDP) | ATP + CDP ⇌ ADP + CTP | cytosol | 2.7.4.6 | JKPJFFLP_00648 | -
NTP5: Nucleoside-triphosphatase (CTP) | CTP + H2O → CDP + H+ + Phosphate | cytosol | 3.6.1.5 | JKPJFFLP_01360 | -
RNDR3: Ribonucleoside-diphosphate reductase (CDP) | CDP + Reduced thioredoxin → DCDP + H2O + Oxidized thioredoxin | cytosol | 1.17.4.1 | JKPJFFLP_00348 or JKPJFFLP_00719 or JKPJFFLP_00940 or JKPJFFLP_02980 or JKPJFFLP_02982 or JKPJFFLP_03698 | -
CYTK2: Cytidylate kinase (dCMP) | ATP + DCMP ⇌ ADP + DCDP | cytosol | 2.7.4.25 | JKPJFFLP_00034 or JKPJFFLP_00633 | -
NDPK7: Nucleoside-diphosphate kinase (ATP:dCDP) | ATP + DCDP ⇌ ADP + DCTP | cytosol | 2.7.4.6 | JKPJFFLP_00648 | -
NTPP3: Nucleoside triphosphate pyrophosphorylase (dctp) | DCTP + H2O → DCMP + H+ + Diphosphate | cytosol | 3.6.1.65 | JKPJFFLP_03385 or JKPJFFLP_03582 | -
NTD3: 5'-nucleotidase (dCMP) | DCMP + H2O → Deoxycytidine + Phosphate | cytosol | 3.1.3.89 | JKPJFFLP_00709 or JKPJFFLP_00792 or JKPJFFLP_03151 | -
DCYTD: Deoxycytidine deaminase | Deoxycytidine + H+ + H2O → Deoxyuridine + Ammonium | cytosol | 3.5.4.5 | - | -
DURIK1: Deoxyuridine kinase (ATP:Deoxyuridine) | ATP + Deoxyuridine → ADP + DUMP + H+ | cytosol | 2.7.1.21 | JKPJFFLP_01772 | -
NTD1: 5'-nucleotidase (dUMP) | DUMP + H2O → Deoxyuridine + Phosphate | cytosol | 3.1.3.89 | JKPJFFLP_00709 or JKPJFFLP_00792 or JKPJFFLP_03151 or JKPJFFLP_04356 | -
TMDS: Thymidylate synthase | DUMP + 5,10-Methylenetetrahydrofolate → 7,8-Dihydrofolate + DTMP | cytosol | 2.1.1.45 | JKPJFFLP_01226 | -
DTMPK: DTMP kinase | ATP + DTMP ⇌ ADP + DTDP | cytosol | 2.7.4.9 | JKPJFFLP_03355 | -
NDPK4: Nucleoside-diphosphate kinase (ATP:dTDP) | ATP + DTDP ⇌ ADP + DTTP | cytosol | 2.7.4.6 | JKPJFFLP_00648 | -
NTPP7: Nucleoside triphosphate pyrophosphorylase (dttp) | DTTP + H2O → DTMP + H+ + Diphosphate | cytosol | 3.6.1.19 | JKPJFFLP_03385 | -
NTD5: 5'-nucleotidase (dTMP) | DTMP + H2O → Phosphate + Thymidine | cytosol | 3.1.3.89 | JKPJFFLP_00709 or JKPJFFLP_00792 or JKPJFFLP_03151 or JKPJFFLP_04356 | -
TMDK1: Thymidine kinase (ATP:thymidine) | ATP + Thymidine → ADP + DTMP + H+ | cytosol | 2.7.1.21 | JKPJFFLP_01772 | -
URIDK2r: Uridylate kinase (dUMP) | ATP + DUMP ⇌ ADP + DUDP | cytosol | 2.7.4.9 | JKPJFFLP_00034 or JKPJFFLP_00633 or JKPJFFLP_01764 or JKPJFFLP_03355 | -
NDPK6: Nucleoside-diphosphate kinase (ATP:dUDP) | ATP + DUDP ⇌ ADP + DUTP | cytosol | 2.7.4.6 | JKPJFFLP_00648 | -
DUTPDP: DUTP diphosphatase | DUTP + H2O → DUMP + H+ + Diphosphate | cytosol | 3.6.1.23 | JKPJFFLP_01787 | -
NTPP4: Nucleoside triphosphate pyrophosphorylase (ctp) | CTP + H2O → CMP + H+ + Diphosphate | cytosol | 3.6.1.8 | JKPJFFLP_03385 or JKPJFFLP_03582 | -
RNTR3: Ribonucleoside triphosphate reductase  CTP | CTP + Reduced thioredoxin → DCTP + H2O + Oxidized thioredoxin | cytosol | 1.17.4.2 | JKPJFFLP_00940 | -
DGUNC: Diguanylate cyclase | 2 GTP → 2 Diphosphate + Cyclic diguanosine monophosphate | cytosol | - | JKPJFFLP_00923 or JKPJFFLP_01093 or JKPJFFLP_01852 or JKPJFFLP_01855 or JKPJFFLP_02208 or JKPJFFLP_02223 or JKPJFFLP_02960 or JKPJFFLP_04217 or JKPJFFLP_04958 or JKPJFFLP_05036 or JKPJFFLP_05120 | -
GTPHs: GTP amine hydrolysis (spontaneous) | GTP + H+ + H2O → Ammonium + XTP | cytosol | - | none (spontaneous) | -
NTPP11: Nucleoside triphosphate pyrophosphorylase (xtp) | H2O + XTP → H+ + Diphosphate + Xanthosine 5'-phosphate | cytosol | 3.6.1.66 | JKPJFFLP_00418 | -
LDGUNPD: Linear diguanylate phosphodiesterase | H2O + 5-Phosphoguanylyl(3->5)guanosine → 2 GMP + H+ | cytosol | - | - | -
NDPK1: Nucleoside-diphosphate kinase (ATP:GDP) | ATP + GDP ⇌ ADP + GTP | cytosol | 2.7.4.6 | JKPJFFLP_00648 | -
NDPK2: Nucleoside-diphosphate kinase (ATP:UDP) | ATP + UDP ⇌ ADP + UTP | cytosol | 2.7.4.6 | JKPJFFLP_00648 | -
NTPP8: Nucleoside triphosphate pyrophosphorylase (utp) | H2O + UTP → H+ + Diphosphate + UMP | cytosol | 3.6.1.8 | JKPJFFLP_03385 | -
RNTR4: Ribonucleoside triphosphate reductase  UTP | Reduced thioredoxin + UTP → DUTP + H2O + Oxidized thioredoxin | cytosol | 1.17.4.2 | JKPJFFLP_00940 | -
NNATr: Nicotinate-nucleotide adenylyltransferase | ATP + H+ + Nicotinate D-ribonucleotide ⇌ Deamino-NAD+ + Diphosphate | cytosol | 2.7.7.18 | JKPJFFLP_00190 | -
NTD4: 5'-nucleotidase (CMP) | CMP + H2O → Cytidine + Phosphate | cytosol | 3.1.3.91 | JKPJFFLP_00709 or JKPJFFLP_00792 | -
CYTDK1: ATP:cytidine 5'-phosphotransferase | ATP + Cytidine → ADP + CMP + H+ | cytosol | 2.7.1.48 | JKPJFFLP_03555 | -
CYTDK2: Cytidine kinase (GTP) | Cytidine + GTP → CMP + GDP + H+ | cytosol | 2.7.1.48 | JKPJFFLP_03555 | -
NTD7: 5'-nucleotidase (AMP) | AMP + H2O → Adenosine + Phosphate | cytosol | 3.1.3.5 | JKPJFFLP_00709 or JKPJFFLP_00792 | -
NTP3: Nucleoside-triphosphatase (GTP) | GTP + H2O → GDP + H+ + Phosphate | cytosol | 3.6.5.6 | JKPJFFLP_01360 | -
NTPP2: Nucleoside triphosphate pyrophosphorylase (gtp) | GTP + H2O → GMP + H+ + Diphosphate | cytosol | 3.6.1.8 | JKPJFFLP_00770 or JKPJFFLP_02412 or JKPJFFLP_03385 | -
NTPP6: Nucleoside triphosphate pyrophosphorylase (atp) | ATP + H2O → AMP + H+ + Diphosphate | cytosol | 3.6.1.8 | JKPJFFLP_03385 | -
PDE1: 3',5'-cyclic-nucleotide phosphodiesterase | CAMP + H2O → AMP + H+ | cytosol | 3.1.4.53 | JKPJFFLP_04630 or JKPJFFLP_05006 | -
RNDR1: Ribonucleoside-diphosphate reductase (ADP) | ADP + Reduced thioredoxin → DADP + H2O + Oxidized thioredoxin | cytosol | 1.17.4.1 | JKPJFFLP_00348 or JKPJFFLP_00719 or JKPJFFLP_00940 or JKPJFFLP_02980 or JKPJFFLP_02982 or JKPJFFLP_03698 | -
DADK: Deoxyadenylate kinase | ATP + DAMP ⇌ ADP + DADP | cytosol | 2.7.4.3 | JKPJFFLP_03053 | -
NDPK8: Nucleoside-diphosphate kinase (ATP:dADP) | ATP + DADP ⇌ ADP + DATP | cytosol | 2.7.4.6 | JKPJFFLP_00648 | -
DATPHs: DATP amine hydrolysis (spontaneous) | DATP + H+ + H2O → DITP + Ammonium | cytosol | - | none (spontaneous) | -
NTPP10: Nucleoside triphosphate pyrophosphorylase (ditp) | DITP + H2O → DIMP + H+ + Diphosphate | cytosol | 3.6.1.66 | JKPJFFLP_00418 or JKPJFFLP_03385 | -
NTD12: 5'-nucleotidase (dIMP) | DIMP + H2O → Deoxyinosine + Phosphate | cytosol | - | JKPJFFLP_03151 | -
NTPP5: Nucleoside triphosphate pyrophosphorylase (datp) | DATP + H2O → DAMP + H+ + Diphosphate | cytosol | 3.6.1.19 | JKPJFFLP_03385 or JKPJFFLP_03492 | -
NTD6: 5'-nucleotidase (dAMP) | DAMP + H2O → Deoxyadenosine + Phosphate | cytosol | 3.1.3.89 | JKPJFFLP_00709 or JKPJFFLP_00792 or JKPJFFLP_03151 | -
RNDR2: Ribonucleoside-diphosphate reductase (GDP) | GDP + Reduced thioredoxin → DGDP + H2O + Oxidized thioredoxin | cytosol | 1.17.4.1 | JKPJFFLP_00348 or JKPJFFLP_00719 or JKPJFFLP_00940 or JKPJFFLP_02980 or JKPJFFLP_02982 or JKPJFFLP_03698 | -
DGK1: Deoxyguanylate kinase (dGMP:ATP) | ATP + DGMP ⇌ ADP + DGDP | cytosol | 2.7.4.8 | JKPJFFLP_01370 or JKPJFFLP_04657 | -
NDPK5: Nucleoside-diphosphate kinase (ATP:dGDP) | ATP + DGDP ⇌ ADP + DGTP | cytosol | 2.7.4.6 | JKPJFFLP_00648 | -
NTPP1: Nucleoside triphosphate pyrophosphorylase (dgtp) | DGTP + H2O → DGMP + H+ + Diphosphate | cytosol | 3.6.1.19 | JKPJFFLP_00770 or JKPJFFLP_02412 or JKPJFFLP_03385 | -
NTD8: 5'-nucleotidase (dGMP) | DGMP + H2O → Deoxyguanosine + Phosphate | cytosol | 3.1.3.89 | JKPJFFLP_00709 or JKPJFFLP_00792 or JKPJFFLP_03151 | -
RNDR4: Ribonucleoside-diphosphate reductase (UDP) | Reduced thioredoxin + UDP → DUDP + H2O + Oxidized thioredoxin | cytosol | 1.17.4.1 | JKPJFFLP_00348 or JKPJFFLP_00719 or JKPJFFLP_00940 or JKPJFFLP_02980 or JKPJFFLP_02982 or JKPJFFLP_03698 | -
RNTR1: Ribonucleoside triphosphate reductase  ATP | ATP + Reduced thioredoxin → DATP + H2O + Oxidized thioredoxin | cytosol | 1.17.4.2 | JKPJFFLP_00940 | -
RNTR2: Ribonucleoside triphosphate reductase  GTP | GTP + Reduced thioredoxin → DGTP + H2O + Oxidized thioredoxin | cytosol | 1.17.4.2 | JKPJFFLP_00940 | -